A KEGG organism pathway
Organism: Haloferax volcanii DS2 (Prokaryotes > Archaea > Methanobacteriota > Haloferax)
The steps and any description are KEGG's general ones. This genome's genes are matched to them by orthology.

## Reactions
* L-Selenocysteine => L-Alanine + Hydrogen selenide. L-Selenocysteine + Reduced acceptor <=> Hydrogen selenide + L-Alanine + Acceptor (R03599, EC 4.4.1.16). Catalysed by cysteine desulfurase / selenocysteine lyase: sufS1 (HVO_0109), sufS2 (HVO_A0635).
* Se-Methyl-L-selenocysteine => Methaneselenol. Se-Methyl-L-selenocysteine + H2O <=> Pyruvate + Ammonia + Methaneselenol (R09366, EC 4.4.1.1). Catalysed by cystathionine gamma-lyase: metB2 (HVO_2946).
* Selenohomocysteine => L-Selenomethionine. Selenohomocysteine + 5-Methyltetrahydropteroyltri-L-glutamate <=> L-Selenomethionine + Tetrahydropteroyltri-L-glutamate (R09365, EC 2.1.1.14). Catalysed by 5-methyltetrahydropteroyltriglutamate--homocysteine methyltransferase: metE1 (HVO_2742), metE2 (HVO_2743).
* L-Selenomethionine => Methaneselenol. L-Selenomethionine + H2O <=> Methaneselenol + Ammonia + 2-Oxobutanoate (R04770, EC 4.4.1.1). Catalysed by cystathionine gamma-lyase: metB2.
* L-Selenomethionine => Selenomethionyl-tRNA(Met). ATP + L-Selenomethionine + tRNA(Met) <=> AMP + Diphosphate + Selenomethionyl-tRNA(Met) (R04773, EC 6.1.1.10). Catalysed by methionyl-tRNA synthetase: metS (HVO_0809).
* Selenite => Hydrogen selenide. Hydrogen selenide + 3 NADP+ + 3 H2O <=> Selenite + 3 NADPH + 5 H+ (R03596, EC 1.8.1.9). Catalysed by thioredoxin reductase (NADPH): trxB1 (HVO_1031), trxB3 (HVO_1123).
* Methylselenic acid => Methaneselenol. 2 NADPH + 2 H+ + Methylselenic acid <=> 2 NADP+ + 2 H2O + Methaneselenol (R09372, EC 1.8.1.9). Catalysed by thioredoxin reductase (NADPH): trxB1, trxB3.

The pathway described above: Selenocompound metabolism - Haloferax volcanii DS2
KEGG pathway hvo00450
Class: Metabolism > Metabolism of other amino acids
